Pyrimidine catabolism in Enterococcus faecalis str Symbioflor 1
Subsystem of AGORA2 Enterococcus faecalis str Symbioflor 1, a genome-scale metabolic model of Enterococcus faecalis str Symbioflor 1, version 2.01. It holds 20 reactions and 24 genes.

- 2-Deoxy-5-hydroxymethylcytidine-5-diphosphate + ATP ⇌ 2-Deoxy-5-hydroxymethylcytidine-5-triphosphate + ADP in the cytosol. ATP:2-deoxy-5-hydroxymethylcytidine-5-diphosphate phosphotransferase, encoded by WP_002381321.1.
- cytosine + H2O + H+ → Ammonium + uracil in the cytosol. Cytosine Deaminase (EC 3.5.4.1), encoded by EFS1_RS01460 or EFS1_RS01515 or EFS1_RS04675 or WP_015212171.1 or EFS1_RS04680.
- phosphate + Uridine ⇌ alpha-D-Ribose 1-phosphate + uracil in the cytosol. Pyrimidine-Nucleoside Phosphorylase (Uracil) (EC 2.4.2.2, 2.4.2.3), encoded by WP_002356165.1 or EFS1_RS00610.
- cytosine + alpha-D-Ribose 1-phosphate ⇌ Cytidine + phosphate in the cytosol. pyrimidine nucleoside phosphorylase cytosine (EC 2.4.2.2), encoded by WP_002356165.1 or EFS1_RS00610.
- Cytidine + H2O + H+ → Ammonium + Uridine in the cytosol. Cytidine Deaminase (EC 3.5.4.5), encoded by (WP_002364839.1 or EFS1_RS00620 or WP_002356167.1) or EFS1_RS04165.
- dCMP + H2O + H+ → dUMP + Ammonium in the cytosol. dCMP deaminase irreversible, encoded by EFS1_RS10130.
- dUMP + H2O → Deoxyuridine + phosphate in the cytosol. 5-Nucleotidase (dUMP) (EC 3.1.3.5, 3.1.3.89), encoded by WP_002411004.1 or EFS1_RS00295.
- dCTP + 2 H2O → dUMP + Ammonium + Diphosphate in the cytosol. dCTP aminohydrolase (dUMP-forming), encoded by WP_002356167.1 or EFS1_RS00620 or WP_002364839.1.
- (S)-dihydroorotate + NAD+ → H+ + NADH + Orotate in the cytosol. NAD dependent dihydoorotic acid dehydrogenase, encoded by 1261557.3.1469_11.peg or 1261557.3.1470_10.peg.
- 5,6-dihydrouracil + H2O → N-carbamoyl-beta-alaninate + H+ in the cytosol. Dihydropyrimidinase (5, 6-Dihydrouracil) (EC 3.5.2.2), encoded by EFS1_RS10550 or WP_015212228.1.
- dUTP + H2O → dUMP + H+ + Diphosphate in the cytosol. DUTP Diphosphatase (EC 3.6.1.-, 3.6.1.23, 3.6.1.9), encoded by EFS1_RS00205 or (EFS1_RS10080 or WP_002359728.1).
- 5-Methylcytosine + H2O + H+ → Ammonium + Thymine in the cytosol. 5-Methylcytosine aminohydrolase (EC 3.5.4.1), encoded by EFS1_RS04680 or EFS1_RS01515 or WP_015212171.1 or EFS1_RS04675 or EFS1_RS01460.
- H+ + NADH + Thymine → 5,6-dihydrothymine + NAD+ in the cytosol. 5, 6-Dihydrothymine:NAD+ Oxidoreductase (EC 1.3.1.1), encoded by WP_002389318.1 or EFS1_RS06850.
- 5,6-dihydrothymine + H2O → 3-Ureidoisobutyrate + H+ in the cytosol. Dihydropyrimidinase (Dihydrothymine) (EC 3.5.2.2), encoded by WP_015212228.1 or EFS1_RS10550.
- H2O + UMP → phosphate + Uridine in the cytosol. 5-Nucleotidase (UMP) (EC 3.1.3.5), encoded by EFS1_RS00295 or WP_002411004.1.
- dCMP + H2O → Deoxycytidine + phosphate in the cytosol. 5-Nucleotidase (dCMP) (EC 3.1.3.5, 3.1.3.89), encoded by EFS1_RS00295 or WP_002411004.1.
- Deoxycytidine + H2O + H+ → Deoxyuridine + Ammonium in the cytosol. Deoxycytidine Deaminase (EC 3.5.4.5), encoded by (WP_002364839.1 or WP_002356167.1 or EFS1_RS00620) or EFS1_RS04165.
- CMP + H2O → Cytidine + phosphate in the cytosol. 5-Nucleotidase (CMP) (EC 3.1.3.5, 3.1.3.91), encoded by EFS1_RS00295 or WP_002411004.1.
- dTMP + H2O → phosphate + Thymidine in the cytosol. 5-Nucleotidase (dTMP) (EC 3.1.3.35, 3.1.3.5, 3.1.3.89), encoded by WP_002411004.1 or EFS1_RS00295.
- 5,6-dihydrouracil + NAD+ → H+ + NADH + uracil in the cytosol. 5, 6-Dihydrouracil:NAD+ Oxidoreductase (EC 1.3.1.1), encoded by EFS1_RS06850 or WP_002389318.1.

Genes: WP_002381321.1, EFS1_RS01460, EFS1_RS01515, EFS1_RS04675, WP_015212171.1, EFS1_RS04680, WP_002364839.1, EFS1_RS00620, WP_002356167.1, EFS1_RS04165, EFS1_RS10130, 1261557.3.1469_11.peg, 1261557.3.1470_10.peg, EFS1_RS10550, WP_015212228.1, EFS1_RS00205, EFS1_RS10080, WP_002359728.1, WP_002411004.1, EFS1_RS00295, WP_002356165.1, EFS1_RS00610, EFS1_RS06850, WP_002389318.1